iAK692_autotrophy.xml (MEWorkbench/biocomponents): Ammonia exchange
Organism: an organism or community that the file does not name
2 reactions.

reaction | equation | compartment | EC | gene rule | PMID
Ammonia transport via diffusion (extracellular to periplasm) | NH4+ [cytosol] ⇌ NH4+ [extra_organism] | several | - | - | - Closed in the default model.
Boundary reactions, extra_organism, closed by default: NH4+.